# Biosynthesis of cofactors - Fimbriimonas ginsengisoli
KEGG pathway fgi01240
Organism: Fimbriimonas ginsengisoli (Prokaryotes > Bacteria > Armatimonadota > Fimbriimonas)
Projected from a reference pathway through KEGG orthologs, so not all of it need apply to this organism.
Class: Pathway map

[Siroheme biosynthesis, glutamyl-tRNA => siroheme (module M00846, complete in this genome)]
1. L-Glutamyl-tRNA(Glu) => (S)-4-Amino-5-oxopentanoate. L-Glutamyl-tRNA(Glu) + NADPH + H+ <=> (S)-4-Amino-5-oxopentanoate + tRNA(Glu) + NADP+ (R04109, EC 1.2.1.70). Catalysed by glutamyl-tRNA reductase: OP10G_0935.
2. (S)-4-Amino-5-oxopentanoate => 5-Aminolevulinate. 5-Aminolevulinate <=> (S)-4-Amino-5-oxopentanoate (R02272, EC 5.4.3.8). Catalysed by glutamate-1-semialdehyde 2,1-aminomutase: OP10G_0940, OP10G_3265.
3. 5-Aminolevulinate => Porphobilinogen. 2 5-Aminolevulinate <=> Porphobilinogen + 2 H2O (R00036, EC 4.2.1.24). Catalysed by porphobilinogen synthase: OP10G_0938.
4. Porphobilinogen => Hydroxymethylbilane. 4 Porphobilinogen + H2O <=> Hydroxymethylbilane + 4 Ammonia (R00084, EC 2.5.1.61). Catalysed by hydroxymethylbilane synthase: OP10G_0936.
5. Hydroxymethylbilane => Uroporphyrinogen III. Hydroxymethylbilane <=> Uroporphyrinogen III + H2O (R03165, EC 4.2.1.75). Catalysed by uroporphyrinogen-III synthase: OP10G_0937.
6. Uroporphyrinogen III => Precorrin 2. 2 S-Adenosyl-L-methionine + Uroporphyrinogen III <=> 2 S-Adenosyl-L-homocysteine + Precorrin 2 (R03194, EC 2.1.1.107). Catalysed by uroporphyrin-III C-methyltransferase / precorrin-2 dehydrogenase / sirohydrochlorin ferrochelatase: OP10G_0962; uroporphyrin-III C-methyltransferase: OP10G_1006.
7. Precorrin 2 => Sirohydrochlorin. Precorrin 2 + NAD+ <=> Sirohydrochlorin + NADH + H+ (R03947, EC 1.3.1.76). Catalysed by uroporphyrin-III C-methyltransferase / precorrin-2 dehydrogenase / sirohydrochlorin ferrochelatase: OP10G_0962; precorrin-2 dehydrogenase: OP10G_1005.
8. Sirohydrochlorin => Siroheme. Siroheme + 2 H+ <=> Fe2+ + Sirohydrochlorin (R02864, EC 4.99.1.4). Catalysed by uroporphyrin-III C-methyltransferase / precorrin-2 dehydrogenase / sirohydrochlorin ferrochelatase: OP10G_0962.

[Pyrimidine ribonucleotide biosynthesis, UMP => UDP/UTP,CDP/CTP (module M00052, complete in this genome)]
1. UMP <=> UDP. ATP + UMP <=> ADP + UDP (R00158, EC 2.7.4.22). Catalysed by uridylate kinase: OP10G_3723.
2. UDP <=> UTP. ATP + UDP <=> ADP + UTP (R00156, EC 2.7.4.6). Catalysed by nucleoside-diphosphate kinase: OP10G_1908.
3. UTP => CTP. ATP + UTP + Ammonia <=> ADP + Orthophosphate + CTP (R00571, EC 6.3.4.2). Catalysed by CTP synthase: OP10G_1688. Alternatively: ATP + UTP + L-Glutamine + H2O <=> ADP + Orthophosphate + CTP + L-Glutamate (R00573, EC 6.3.4.2). Catalysed by CTP synthase: OP10G_1688.
4. CTP <=> CDP. ATP + CDP <=> ADP + CTP (R00570, EC 2.7.4.6). Catalysed by nucleoside-diphosphate kinase: OP10G_1908.

[NAD biosynthesis, aspartate => quinolinate => NAD (module M00115, complete in this genome)]
1. L-Aspartate => Iminoaspartate. L-Aspartate + Oxygen <=> Iminoaspartate + Hydrogen peroxide (R00481, EC 1.4.3.16). Catalysed by L-aspartate oxidase: OP10G_1257.
2. Iminoaspartate => Quinolinate. Quinolinate + 2 H2O + Orthophosphate <=> Iminoaspartate + Glycerone phosphate (R04292, EC 2.5.1.72). Catalysed by quinolinate synthase: OP10G_0870.
3. Quinolinate => Nicotinate D-ribonucleotide. Nicotinate D-ribonucleotide + Diphosphate + CO2 <=> Quinolinate + 5-Phospho-alpha-D-ribose 1-diphosphate (R03348, EC 2.4.2.19). Catalysed by nicotinate-nucleotide pyrophosphorylase (carboxylating): OP10G_0286, OP10G_3639.
4. Nicotinate D-ribonucleotide => Deamino-NAD+. ATP + Nicotinate D-ribonucleotide <=> Diphosphate + Deamino-NAD+ (R03005, EC 2.7.7.18). Catalysed by nicotinate-nucleotide adenylyltransferase: OP10G_3737.
5. Deamino-NAD+ => NAD+. ATP + Deamino-NAD+ + Ammonia <=> AMP + Diphosphate + NAD+ (R00189, EC 6.3.1.5). Catalysed by NAD+ synthase: OP10G_4254.

[Coenzyme A biosynthesis, pantothenate => CoA (module M00120, complete in this genome)]
1. Pantothenate => D-4'-Phosphopantothenate. ATP + Pantothenate <=> ADP + D-4'-Phosphopantothenate (R03018, EC 2.7.1.33). Catalysed by type I pantothenate kinase: OP10G_1681; type III pantothenate kinase: OP10G_4458.
2. D-4'-Phosphopantothenate => (R)-4'-Phosphopantothenoyl-L-cysteine. CTP + D-4'-Phosphopantothenate + L-Cysteine <=> CMP + Diphosphate + (R)-4'-Phosphopantothenoyl-L-cysteine (R04231, EC 6.3.2.5). Catalysed by phosphopantothenoylcysteine decarboxylase / phosphopantothenate---cysteine ligase: OP10G_1897.
3. (R)-4'-Phosphopantothenoyl-L-cysteine => Pantetheine 4'-phosphate. (R)-4'-Phosphopantothenoyl-L-cysteine <=> Pantetheine 4'-phosphate + CO2 (R03269, EC 4.1.1.36). Catalysed by phosphopantothenoylcysteine decarboxylase / phosphopantothenate---cysteine ligase: OP10G_1897.
4. Pantetheine 4'-phosphate => Dephospho-CoA. ATP + Pantetheine 4'-phosphate <=> Diphosphate + Dephospho-CoA (R03035, EC 2.7.7.3). Catalysed by pantetheine-phosphate adenylyltransferase: OP10G_1879.
5. Dephospho-CoA => CoA. ATP + Dephospho-CoA <=> ADP + CoA (R00130, EC 2.7.1.24). Catalysed by dephospho-CoA kinase: OP10G_1263.

[Adenine ribonucleotide biosynthesis, IMP => ADP,ATP (module M00049, complete in this genome)]
1. IMP => N6-(1,2-Dicarboxyethyl)-AMP. GTP + IMP + L-Aspartate <=> GDP + Orthophosphate + N6-(1,2-Dicarboxyethyl)-AMP (R01135, EC 6.3.4.4). Catalysed by adenylosuccinate synthase: OP10G_2025.
2. N6-(1,2-Dicarboxyethyl)-AMP => AMP. N6-(1,2-Dicarboxyethyl)-AMP <=> Fumarate + AMP (R01083, EC 4.3.2.2). Catalysed by adenylosuccinate lyase: OP10G_4001.
3. AMP => ADP. ATP + AMP <=> 2 ADP (R00127, EC 2.7.4.3). Catalysed by adenylate kinase: OP10G_0601.
4. ADP => ATP. ATP + NDP <=> ADP + Nucleoside triphosphate (R00331, EC 2.7.4.6). Catalysed by nucleoside-diphosphate kinase: OP10G_1908.

[Heme biosynthesis, plants and bacteria, glutamate => heme (module M00121, partly present)]
1. L-Glutamate => L-Glutamyl-tRNA(Glu). tRNA(Glu) + L-Glutamate + ATP <=> L-Glutamyl-tRNA(Glu) + Diphosphate + AMP (R05578, EC 6.1.1.17). Catalysed by glutamyl-tRNA synthetase: OP10G_0257.
2. L-Glutamyl-tRNA(Glu) => (S)-4-Amino-5-oxopentanoate. Reaction R04109 (OP10G_0935), as in step 1 of module M00846.
3. (S)-4-Amino-5-oxopentanoate => 5-Aminolevulinate. Reaction R02272 (OP10G_0940, OP10G_3265), as in step 2 of module M00846.
4. 5-Aminolevulinate => Porphobilinogen. Reaction R00036 (OP10G_0938), as in step 3 of module M00846.
5. Porphobilinogen => Hydroxymethylbilane. Reaction R00084 (OP10G_0936), as in step 4 of module M00846.
6. Hydroxymethylbilane => Uroporphyrinogen III. Reaction R03165 (OP10G_0937), as in step 5 of module M00846.
7. Uroporphyrinogen III => Coproporphyrinogen III. Uroporphyrinogen III <=> Coproporphyrinogen III + 4 CO2 (R03197, EC 4.1.1.37). Catalysed by uroporphyrinogen decarboxylase: OP10G_0941.
8. Coproporphyrinogen III => Protoporphyrinogen IX. Reaction R03220 or R06895. No gene is listed for this step.
9. Protoporphyrinogen IX => Protoporphyrin. Protoporphyrinogen IX + 3 Oxygen <=> Protoporphyrin + 3 Hydrogen peroxide (R03222, EC 1.3.3.4). Catalysed by protoporphyrinogen/coproporphyrinogen III oxidase: OP10G_0942. Alternatively: Protoporphyrinogen IX + 3 Quinone <=> Protoporphyrin + 3 Hydroquinone (R09489, EC 1.3.5.3). Catalysed by menaquinone-dependent protoporphyrinogen oxidase: OP10G_3237.
10. Protoporphyrin => Heme. Protoporphyrin + Fe2+ <=> Heme + 2 H+ (R00310, EC 4.98.1.1). Catalysed by protoporphyrin/coproporphyrin ferrochelatase: OP10G_0943.

[Riboflavin biosynthesis, plants and bacteria, GTP => riboflavin/FMN/FAD (module M00125, partly present)]
1. GTP => 2,5-Diamino-6-(5-phospho-D-ribosylamino)pyrimidin-4(3H)-one. GTP + 4 H2O <=> Formate + 2,5-Diamino-6-(5-phospho-D-ribosylamino)pyrimidin-4(3H)-one + 2 Orthophosphate (R00425, EC 3.5.4.25). Catalysed by 3,4-dihydroxy 2-butanone 4-phosphate synthase / GTP cyclohydrolase II: OP10G_2301.
2. 2,5-Diamino-6-(5-phospho-D-ribosylamino)pyrimidin-4(3H)-one => 5-Amino-6-(5'-phosphoribosylamino)uracil. 2,5-Diamino-6-(5-phospho-D-ribosylamino)pyrimidin-4(3H)-one + H2O <=> 5-Amino-6-(5'-phosphoribosylamino)uracil + Ammonia (R03459, EC 3.5.4.26). Catalysed by diaminohydroxyphosphoribosylaminopyrimidine deaminase / 5-amino-6-(5-phosphoribosylamino)uracil reductase: OP10G_2419.
3. 5-Amino-6-(5'-phosphoribosylamino)uracil => 5-Amino-6-(5'-phospho-D-ribitylamino)uracil. 5-Amino-6-(5'-phospho-D-ribitylamino)uracil + NADP+ <=> 5-Amino-6-(5'-phosphoribosylamino)uracil + NADPH + H+ (R03458, EC 1.1.1.193). Catalysed by diaminohydroxyphosphoribosylaminopyrimidine deaminase / 5-amino-6-(5-phosphoribosylamino)uracil reductase: OP10G_2419.
4. 5-Amino-6-(5'-phospho-D-ribitylamino)uracil => 5-Amino-6-(1-D-ribitylamino)uracil. Reaction R07280. No gene is listed for this step.
5. New starting compound: D-Ribulose 5-phosphate => L-3,4-Dihydroxybutan-2-one 4-phosphate. D-Ribulose 5-phosphate <=> L-3,4-Dihydroxybutan-2-one 4-phosphate + Formate (R07281, EC 4.1.99.12). Catalysed by 3,4-dihydroxy 2-butanone 4-phosphate synthase / GTP cyclohydrolase II: OP10G_2301.
6. 5-Amino-6-(1-D-ribitylamino)uracil + L-3,4-Dihydroxybutan-2-one 4-phosphate => 6,7-Dimethyl-8-(D-ribityl)lumazine. 5-Amino-6-(1-D-ribitylamino)uracil + L-3,4-Dihydroxybutan-2-one 4-phosphate <=> 6,7-Dimethyl-8-(D-ribityl)lumazine + 2 H2O + Orthophosphate (R04457, EC 2.5.1.78). Catalysed by 6,7-dimethyl-8-ribityllumazine synthase: OP10G_4626.
7. 6,7-Dimethyl-8-(D-ribityl)lumazine => Riboflavin. 2 6,7-Dimethyl-8-(D-ribityl)lumazine <=> Riboflavin + 5-Amino-6-(1-D-ribitylamino)uracil (R00066, EC 2.5.1.9). Catalysed by riboflavin synthase: OP10G_2004.
8. Riboflavin => FMN. ATP + Riboflavin <=> ADP + FMN (R00549, EC 2.7.1.26). Catalysed by riboflavin kinase / FMN adenylyltransferase: OP10G_1358.
9. FMN => FAD. ATP + FMN <=> Diphosphate + FAD (R00161, EC 2.7.7.2). Catalysed by riboflavin kinase / FMN adenylyltransferase: OP10G_1358.

[Pimeloyl-ACP biosynthesis, BioC-BioH pathway, malonyl-ACP => pimeloyl-ACP (module M00572, partly present)]
1. Malonyl-[acyl-carrier protein] => Malonyl-[acp] methyl ester. Reaction R09543. No gene is listed for this step.
2. Malonyl-[acp] methyl ester => 3-Ketoglutaryl-[acp] methyl ester. Malonyl-[acp] methyl ester + Malonyl-[acyl-carrier protein] <=> 3-Ketoglutaryl-[acp] methyl ester + CO2 + Acyl-carrier protein (R10115, EC 2.3.1.179). Catalysed by 3-oxoacyl-[acyl-carrier-protein] synthase II: OP10G_2237.
3. 3-Ketoglutaryl-[acp] methyl ester => 3-Hydroxyglutaryl-[acp] methyl ester. 3-Ketoglutaryl-[acp] methyl ester + NADPH + H+ <=> 3-Hydroxyglutaryl-[acp] methyl ester + NADP+ (R10116, EC 1.1.1.100). Catalysed by 3-oxoacyl-[acyl-carrier protein] reductase: OP10G_0588, OP10G_1470, OP10G_2348, OP10G_3531, OP10G_4606.
4. 3-Hydroxyglutaryl-[acp] methyl ester => Enoylglutaryl-[acp] methyl ester. 3-Hydroxyglutaryl-[acp] methyl ester <=> Enoylglutaryl-[acp] methyl ester + H2O (R10117, EC 4.2.1.59). Catalysed by 3-hydroxyacyl-[acyl-carrier-protein] dehydratase: OP10G_2283.
5. Enoylglutaryl-[acp] methyl ester => Glutaryl-[acp] methyl ester. Enoylglutaryl-[acp] methyl ester + NADPH + H+ <=> Glutaryl-[acp] methyl ester + NADP+ (R10118, EC 1.3.1.10). Catalysed by enoyl-[acyl-carrier protein] reductase I: OP10G_2266.
6. Glutaryl-[acp] methyl ester => 3-Ketopimeloyl-[acp] methyl ester. Glutaryl-[acp] methyl ester + Malonyl-[acyl-carrier protein] <=> 3-Ketopimeloyl-[acp] methyl ester + CO2 + Acyl-carrier protein (R10119, EC 2.3.1.179). Catalysed by 3-oxoacyl-[acyl-carrier-protein] synthase II: OP10G_2237.
7. 3-Ketopimeloyl-[acp] methyl ester => 3-Hydroxypimeloyl-[acp] methyl ester. 3-Ketopimeloyl-[acp] methyl ester + NADPH + H+ <=> 3-Hydroxypimeloyl-[acp] methyl ester + NADP+ (R10120, EC 1.1.1.100). Catalysed by 3-oxoacyl-[acyl-carrier protein] reductase: OP10G_0588, OP10G_1470, OP10G_2348, OP10G_3531, OP10G_4606.
8. 3-Hydroxypimeloyl-[acp] methyl ester => Enoylpimeloyl-[acp] methyl ester. 3-Hydroxypimeloyl-[acp] methyl ester <=> Enoylpimeloyl-[acp] methyl ester + H2O (R10121, EC 4.2.1.59). Catalysed by 3-hydroxyacyl-[acyl-carrier-protein] dehydratase: OP10G_2283.
9. Enoylpimeloyl-[acp] methyl ester => Pimeloyl-[acyl-carrier protein] methyl ester. Enoylpimeloyl-[acp] methyl ester + NADPH + H+ <=> Pimeloyl-[acyl-carrier protein] methyl ester + NADP+ (R10122, EC 1.3.1.10). Catalysed by enoyl-[acyl-carrier protein] reductase I: OP10G_2266.
10. Pimeloyl-[acyl-carrier protein] methyl ester => Pimeloyl-[acyl-carrier protein]. Reaction R09725. No gene is listed for this step.

[Heme biosynthesis, bacteria, glutamyl-tRNA => coproporphyrin III => heme (module M00926, partly present)]
1. L-Glutamyl-tRNA(Glu) => (S)-4-Amino-5-oxopentanoate. Reaction R04109 (OP10G_0935), as in step 1 of module M00846.
2. (S)-4-Amino-5-oxopentanoate => 5-Aminolevulinate. Reaction R02272 (OP10G_0940, OP10G_3265), as in step 2 of module M00846.
3. 5-Aminolevulinate => Porphobilinogen. Reaction R00036 (OP10G_0938), as in step 3 of module M00846.
4. Porphobilinogen => Hydroxymethylbilane. Reaction R00084 (OP10G_0936), as in step 4 of module M00846.
5. Hydroxymethylbilane => Uroporphyrinogen III. Reaction R03165 (OP10G_0937), as in step 5 of module M00846.
6. Uroporphyrinogen III => Coproporphyrinogen III. Reaction R03197 (OP10G_0941), as in step 7 of module M00121.
7. Coproporphyrinogen III => Coproporphyrin III. Coproporphyrinogen III + 3 Oxygen <=> Coproporphyrin III + 3 Hydrogen peroxide (R04178, EC 1.3.3.15). Catalysed by protoporphyrinogen/coproporphyrinogen III oxidase: OP10G_0942.
8. Coproporphyrin III => Fe-coproporphyrin III. Fe-coproporphyrin III + 2 H+ <=> Coproporphyrin III + Fe2+ (R11329, EC 4.99.1.9). Catalysed by protoporphyrin/coproporphyrin ferrochelatase: OP10G_0943.
9. Fe-coproporphyrin III => Heme. Reaction R11522. No gene is listed for this step.

[De novo pyrimidine biosynthesis, glutamine (+ PRPP) => UMP (module M00051, partly present)]
1. L-Glutamine => Carbamoyl phosphate. 2 ATP + L-Glutamine + HCO3- + H2O <=> 2 ADP + Orthophosphate + L-Glutamate + Carbamoyl phosphate (R00575, EC 6.3.5.5). Catalysed by carbamoyl-phosphate synthase large subunit: OP10G_3980, OP10G_4253; carbamoyl-phosphate synthase small subunit: OP10G_4513.
2. Carbamoyl phosphate => N-Carbamoyl-L-aspartate. Carbamoyl phosphate + L-Aspartate <=> Orthophosphate + N-Carbamoyl-L-aspartate (R01397, EC 2.1.3.2). Catalysed by aspartate carbamoyltransferase catalytic subunit: OP10G_1841.
3. N-Carbamoyl-L-aspartate => (S)-Dihydroorotate. (S)-Dihydroorotate + H2O <=> N-Carbamoyl-L-aspartate (R01993, EC 3.5.2.3). Catalysed by dihydroorotase: OP10G_1844, OP10G_3577.
4. (S)-Dihydroorotate => Orotate. (S)-Dihydroorotate + Quinone <=> Orotate + Hydroquinone (R01868, EC 1.3.5.2). Catalysed by dihydroorotate dehydrogenase: OP10G_1850.
5. Orotate + 5-Phospho-alpha-D-ribose 1-diphosphate => Orotidine 5'-phosphate. Orotidine 5'-phosphate + Diphosphate <=> Orotate + 5-Phospho-alpha-D-ribose 1-diphosphate (R01870, EC 2.4.2.10). Catalysed by orotate phosphoribosyltransferase: OP10G_3942.
6. Orotidine 5'-phosphate => UMP. Orotidine 5'-phosphate <=> UMP + CO2 (R00965, EC 4.1.1.23). Catalysed by orotidine-5'-phosphate decarboxylase: OP10G_2967.

[NAD biosynthesis, tryptophan => quinolinate => NAD (module M00912, partly present)]
1. L-Tryptophan => L-Formylkynurenine. L-Tryptophan + Oxygen <=> L-Formylkynurenine (R00678, EC 1.13.11.52). Catalysed by indoleamine 2,3-dioxygenase: OP10G_1182.
2. L-Formylkynurenine => L-Kynurenine. L-Formylkynurenine + H2O <=> Formate + L-Kynurenine (R01959, EC 3.5.1.9). Catalysed by arylformamidase: OP10G_3001.
3. L-Kynurenine => 3-Hydroxy-L-kynurenine. Reaction R01960. No gene is listed for this step.
4. 3-Hydroxy-L-kynurenine => 3-Hydroxyanthranilate. 3-Hydroxy-L-kynurenine + H2O <=> 3-Hydroxyanthranilate + L-Alanine (R02668, EC 3.7.1.3). Catalysed by kynureninase: OP10G_1029.
5. 3-Hydroxyanthranilate => 2-Amino-3-carboxymuconate semialdehyde. Reaction R02665. No gene is listed for this step.
6. 2-Amino-3-carboxymuconate semialdehyde => Quinolinate. Quinolinate + H2O <=> 2-Amino-3-carboxymuconate semialdehyde (R04293). Non-enzymatic.
7. Quinolinate => Nicotinate D-ribonucleotide. Reaction R03348 (OP10G_0286, OP10G_3639), as in step 3 of module M00115.
8. Nicotinate D-ribonucleotide => Deamino-NAD+. Reaction R03005 (OP10G_3737), as in step 4 of module M00115.
9. Deamino-NAD+ => NAD+. Reaction R00189 (OP10G_4254), as in step 5 of module M00115.

[Menaquinone biosynthesis, futalosine pathway (module M00930, partly present)]
1. Chorismate => 3-[(1-Carboxyvinyl)oxy]benzoate. Chorismate <=> 3-[(1-Carboxyvinyl)oxy]benzoate + H2O (R10666, EC 4.2.1.151). Catalysed by chorismate dehydratase: OP10G_0826.
2. 3-[(1-Carboxyvinyl)oxy]benzoate => 6-Amino-6-deoxyfutalosine. S-Adenosyl-L-methionine + 3-[(1-Carboxyvinyl)oxy]benzoate + H2O <=> 6-Amino-6-deoxyfutalosine + L-Methionine + HCO3- (R10667, EC 2.5.1.120). Catalysed by aminodeoxyfutalosine synthase: OP10G_0491.
3. 6-Amino-6-deoxyfutalosine => Futalosine. 6-Amino-6-deoxyfutalosine + H2O <=> Futalosine + Ammonia (R10695, EC 3.5.4.40). Catalysed by aminodeoxyfutalosine deaminase: OP10G_1351.
4. Futalosine => Dehypoxanthine futalosine. Reaction R08587. No gene is listed for this step.
5. Dehypoxanthine futalosine => Cyclic dehypoxanthine futalosine. Dehypoxanthine futalosine + S-Adenosyl-L-methionine <=> Cyclic dehypoxanthine futalosine + 5'-Deoxyadenosine + L-Methionine (R08588, EC 1.21.98.1). Catalysed by cyclic dehypoxanthinyl futalosine synthase: OP10G_3538.
6. Cyclic dehypoxanthine futalosine => 1,4-Dihydroxy-6-naphthoate. Cyclic dehypoxanthine futalosine <=> 1,4-Dihydroxy-6-naphthoate + Glycerone (R08589, EC 4.1.99.29). Catalysed by 5,8-dihydroxy-2-naphthoate synthase: OP10G_4167.

[Ascorbate biosynthesis, animals, glucose-1P => ascorbate (module M00129, partly present)]
1. D-Glucose 1-phosphate => UDP-glucose. UTP + D-Glucose 1-phosphate <=> Diphosphate + UDP-glucose (R00289, EC 2.7.7.9). Catalysed by UTP--glucose-1-phosphate uridylyltransferase: OP10G_4627.
2. UDP-glucose => UDP-glucuronate. UDP-glucose + H2O + 2 NAD+ <=> UDP-glucuronate + 2 NADH + 2 H+ (R00286, EC 1.1.1.22). Catalysed by UDPglucose 6-dehydrogenase: OP10G_3325.
3. UDP-glucuronate => beta-D-Glucuronoside. Reaction R01383. No gene is listed for this step.
4. beta-D-Glucuronoside => D-Glucuronate. Reaction R01478. No gene is listed for this step.
5. D-Glucuronate => L-Gulonate. L-Gulonate + NADP+ <=> D-Glucuronate + NADPH + H+ (R01481, EC 1.1.1.2). Catalysed by alcohol dehydrogenase (NADP+): OP10G_2647.
6. L-Gulonate => L-Gulono-1,4-lactone. L-Gulono-1,4-lactone + H2O <=> L-Gulonate (R02933, EC 3.1.1.17). Catalysed by gluconolactonase: OP10G_0808.
7. L-Gulono-1,4-lactone => Ascorbate. Reaction R03184 then R00647 or R10053. No gene is listed for this step.

[Pantothenate biosynthesis, valine/L-aspartate => pantothenate (module M00119, partly present)]
1. L-Valine <=> 3-Methyl-2-oxobutanoic acid. L-Valine + 2-Oxoglutarate <=> 3-Methyl-2-oxobutanoic acid + L-Glutamate (R01214, EC 2.6.1.42). Catalysed by branched-chain amino acid aminotransferase: OP10G_4677.
2. 3-Methyl-2-oxobutanoic acid => 2-Dehydropantoate. 5,10-Methylenetetrahydrofolate + 3-Methyl-2-oxobutanoic acid + H2O <=> Tetrahydrofolate + 2-Dehydropantoate (R01226, EC 2.1.2.11). Catalysed by 3-methyl-2-oxobutanoate hydroxymethyltransferase: OP10G_4347.
3. 2-Dehydropantoate => (R)-Pantoate. Reaction R02472. No gene is listed for this step.
4. New starting compound: L-Aspartate => beta-Alanine. L-Aspartate <=> beta-Alanine + CO2 (R00489, EC 4.1.1.11). Catalysed by aspartate 1-decarboxylase: OP10G_3944.
5. (R)-Pantoate + beta-Alanine => Pantothenate. ATP + (R)-Pantoate + beta-Alanine <=> AMP + Diphosphate + Pantothenate (R02473, EC 6.3.2.1). Catalysed by pantoate--beta-alanine ligase: OP10G_4346.

[Molybdenum cofactor biosynthesis, GTP => molybdenum cofactor (module M00880, partly present)]
1. GTP => (8S)-3',8-Cyclo-7,8-dihydroguanosine 5'-triphosphate. GTP + S-Adenosyl-L-methionine + Reduced acceptor <=> (8S)-3',8-Cyclo-7,8-dihydroguanosine 5'-triphosphate + 5'-Deoxyadenosine + L-Methionine + Acceptor (R09394, EC 4.1.99.22). Catalysed by GTP 3',8-cyclase: OP10G_3755.
2. (8S)-3',8-Cyclo-7,8-dihydroguanosine 5'-triphosphate => Precursor Z. (8S)-3',8-Cyclo-7,8-dihydroguanosine 5'-triphosphate + H2O <=> Precursor Z + Diphosphate (R11372, EC 4.6.1.17). Catalysed by cyclic pyranopterin monophosphate synthase: OP10G_3754.
3. Precursor Z => Molybdopterin. Precursor Z + 2 Thiocarboxy-[sulfur-carrier protein] <=> Molybdopterin + 2 Sulfur-carrier protein (R09395, EC 2.8.1.12). Catalysed by molybdopterin synthase catalytic subunit: OP10G_2590.
4. Molybdopterin => Adenylated molybdopterin. Reaction R09726. No gene is listed for this step.
5. Adenylated molybdopterin => Molybdoenzyme molybdenum cofactor. Adenylated molybdopterin + Molybdate <=> Molybdoenzyme molybdenum cofactor + AMP + H2O (R09735, EC 2.10.1.1). Catalysed by molybdopterin molybdotransferase: OP10G_2361.

[C1-unit interconversion, prokaryotes (module M00140, partly present)]
1. Tetrahydrofolate => 5,10-Methylenetetrahydrofolate. 5,10-Methylenetetrahydrofolate + Glycine + H2O <=> Tetrahydrofolate + L-Serine (R00945, EC 2.1.2.1). Catalysed by glycine hydroxymethyltransferase: OP10G_3875.
2. 5,10-Methylenetetrahydrofolate <=> 5,10-Methenyltetrahydrofolate. 5,10-Methylenetetrahydrofolate + NADP+ <=> 5,10-Methenyltetrahydrofolate + NADPH (R01220, EC 1.5.1.5). Catalysed by methylenetetrahydrofolate dehydrogenase (NADP+) / methenyltetrahydrofolate cyclohydrolase: OP10G_3467.
3. 5,10-Methenyltetrahydrofolate <=> 10-Formyltetrahydrofolate. 5,10-Methenyltetrahydrofolate + H2O <=> 10-Formyltetrahydrofolate + H+ (R01655, EC 3.5.4.9). Catalysed by methylenetetrahydrofolate dehydrogenase (NADP+) / methenyltetrahydrofolate cyclohydrolase: OP10G_3467.
4. 10-Formyltetrahydrofolate => Tetrahydrofolate. Reaction R00943. No gene is listed for this step.

[Lipoic acid biosynthesis, plants and bacteria, octanoyl-ACP => dihydrolipoyl-E2/H (module M00881, partly present)]
1. Octanoyl-[acp] => [Lipoyl-carrier protein E2]-N6-octanoyl-L-lysine. Reaction R12427. No gene is listed for this step.
2. [Lipoyl-carrier protein E2]-N6-octanoyl-L-lysine => Enzyme N6-(dihydrolipoyl)lysine. [Lipoyl-carrier protein E2]-N6-octanoyl-L-lysine + [Fe-S] cluster scaffold protein carrying a [4Fe-4S]2+ cluster + 2 S-Adenosyl-L-methionine + 2 Reduced [2Fe-2S] ferredoxin + 8 H+ <=> Enzyme N6-(dihydrolipoyl)lysine + [Fe-S] cluster scaffold protein + 2 Hydrogen sulfide + 4 Fe2+ + 2 L-Methionine + 2 5'-Deoxyadenosine + 2 Oxidized [2Fe-2S] ferredoxin (R12423, EC 2.8.1.8). Catalysed by lipoyl synthase: OP10G_1805.
3. From the substrate of step 1: Octanoyl-[acp] => [Glycine cleavage system H]-N6-octanoyl-L-lysine. Octanoyl-[acp] + Glycine cleavage system H <=> [Glycine cleavage system H]-N6-octanoyl-L-lysine + Acyl-carrier protein (R12428, EC 2.3.1.181). Catalysed by lipoyl(octanoyl) transferase: OP10G_4080.
4. [Glycine cleavage system H]-N6-octanoyl-L-lysine => Dihydrolipoylprotein. [Glycine cleavage system H]-N6-octanoyl-L-lysine + [Fe-S] cluster scaffold protein carrying a [4Fe-4S]2+ cluster + 2 S-Adenosyl-L-methionine + 2 Reduced [2Fe-2S] ferredoxin + 8 H+ <=> Dihydrolipoylprotein + [Fe-S] cluster scaffold protein + 2 Hydrogen sulfide + 4 Fe2+ + 2 L-Methionine + 2 5'-Deoxyadenosine + 2 Oxidized [2Fe-2S] ferredoxin (R12424, EC 2.8.1.8). Catalysed by lipoyl synthase: OP10G_1805.

[Further reactions]
Demethylmenaquinol => Menaquinol. Demethylmenaquinol + S-Adenosyl-L-methionine <=> Menaquinol + S-Adenosyl-L-homocysteine (R09736, EC 2.1.1.163). Catalysed by demethylmenaquinone methyltransferase / 2-methoxy-6-polyprenyl-1,4-benzoquinol methylase: OP10G_1873.
4-Hydroxybenzoate + all-trans-Polyprenyl diphosphate => 4-Hydroxy-3-polyprenylbenzoate. all-trans-Polyprenyl diphosphate + 4-Hydroxybenzoate <=> 4-Hydroxy-3-polyprenylbenzoate + Diphosphate (R05000, EC 2.5.1.39). Catalysed by 4-hydroxybenzoate polyprenyltransferase: OP10G_4485.
4-Hydroxy-3-polyprenylbenzoate => 2-Polyprenylphenol. 2-Polyprenylphenol + CO2 <=> 4-Hydroxy-3-polyprenylbenzoate (R04985, EC 4.1.1.98). Catalysed by 4-hydroxy-3-polyprenylbenzoate decarboxylase: OP10G_1345; flavin prenyltransferase: OP10G_4809.
2-Methoxy-6-all-trans-polyprenyl-1,4-benzoquinol => 5-Methoxy-2-methyl-3-(all-trans-polyprenyl)benzene-1,4-diol. S-Adenosyl-L-methionine + 2-Methoxy-6-all-trans-polyprenyl-1,4-benzoquinol <=> S-Adenosyl-L-homocysteine + 5-Methoxy-2-methyl-3-(all-trans-polyprenyl)benzene-1,4-diol (R09737, EC 2.1.1.201). Catalysed by demethylmenaquinone methyltransferase / 2-methoxy-6-polyprenyl-1,4-benzoquinol methylase: OP10G_1873.
Cob(II)yrinate a,c diamide => Adenosyl cobyrinate a,c diamide. 2 ATP + 2 Cob(II)yrinate a,c diamide + [Reduced NADPH---hemoprotein reductase] <=> 2 Triphosphate + 2 Adenosyl cobyrinate a,c diamide + [Oxidized NADPH---hemoprotein reductase] (R12184, EC 2.5.1.17). Catalysed by cob(I)alamin adenosyltransferase: OP10G_4136.
7,8-Dihydroneopterin => 6-(Hydroxymethyl)-7,8-dihydropterin. 7,8-Dihydroneopterin <=> Glycolaldehyde + 6-(Hydroxymethyl)-7,8-dihydropterin (R03504, EC 4.1.2.25). Catalysed by 7,8-dihydroneopterin aldolase/epimerase/oxygenase: OP10G_3402.
6-(Hydroxymethyl)-7,8-dihydropterin => Dihydropteroate. 6-(Hydroxymethyl)-7,8-dihydropterin + 4-Aminobenzoate <=> Dihydropteroate + H2O (R03066, EC 2.5.1.15). Catalysed by dihydropteroate synthase: OP10G_3388.
6-Hydroxymethyl-7,8-dihydropterin diphosphate => Dihydropteroate. 6-Hydroxymethyl-7,8-dihydropterin diphosphate + 4-Aminobenzoate <=> Diphosphate + Dihydropteroate (R03067, EC 2.5.1.15). Catalysed by dihydropteroate synthase: OP10G_3388.
Dihydropteroate => Dihydrofolate. ATP + Dihydropteroate + L-Glutamate <=> ADP + Orthophosphate + Dihydrofolate (R02237, EC 6.3.2.12, 6.3.2.17). Catalysed by dihydrofolate synthase / folylpolyglutamate synthase: OP10G_4020.
2-Oxo-3-hydroxy-4-phosphobutanoate <=> O-Phospho-4-hydroxy-L-threonine. O-Phospho-4-hydroxy-L-threonine + 2-Oxoglutarate <=> 2-Oxo-3-hydroxy-4-phosphobutanoate + L-Glutamate (R05085, EC 2.6.1.52). Catalysed by phosphoserine aminotransferase: OP10G_2941.
Pyridoxine phosphate => Pyridoxal phosphate. Pyridoxine phosphate + Oxygen <=> Hydrogen peroxide + Pyridoxal phosphate (R00278, EC 1.4.3.5). Catalysed by pyridoxamine 5'-phosphate oxidase: OP10G_4084.
Thiamine => Thiamin diphosphate. ATP + Thiamine <=> AMP + Thiamin diphosphate (R00619, EC 2.7.6.2). Catalysed by thiamine pyrophosphokinase: OP10G_4820.
3-Aminopropanal => beta-Alanine. 3-Aminopropanal + NAD+ + H2O <=> beta-Alanine + NADH + H+ (R00904, EC 1.2.1.3). Catalysed by aldehyde dehydrogenase (NAD+): OP10G_1997, OP10G_4534.
D-Ribose 5-phosphate + D-Glyceraldehyde 3-phosphate + L-Glutamine => Pyridoxal phosphate. D-Ribose 5-phosphate + D-Glyceraldehyde 3-phosphate + L-Glutamine <=> Pyridoxal phosphate + L-Glutamate + 3 H2O + Orthophosphate (R10089, EC 4.3.3.6). Catalysed by pyridoxal 5'-phosphate synthase pdxS subunit: OP10G_1471; pyridoxal 5'-phosphate synthase pdxT subunit: OP10G_2432.
Chorismate => 4-Amino-4-deoxychorismate. Chorismate + L-Glutamine <=> 4-Amino-4-deoxychorismate + L-Glutamate (R01716, EC 2.6.1.85). Catalysed by para-aminobenzoate synthetase component II: OP10G_1236; para-aminobenzoate synthetase / 4-amino-4-deoxychorismate lyase: OP10G_1653.
4-Amino-4-deoxychorismate => 4-Aminobenzoate. 4-Amino-4-deoxychorismate <=> 4-Aminobenzoate + Pyruvate (R05553, EC 4.1.3.38). Catalysed by para-aminobenzoate synthetase / 4-amino-4-deoxychorismate lyase: OP10G_1653.
Phylloquinone => Phylloquinol. Phylloquinone + NADH + H+ <=> Phylloquinol + NAD+ (R03816, EC 1.6.5.2). Catalysed by NAD(P)H dehydrogenase (quinone): OP10G_3171; NAD(P)H dehydrogenase (quinone): OP10G_1092.
Heme => Heme O. Heme + H2O + trans,trans-Farnesyl diphosphate <=> Heme O + Diphosphate (R07411, EC 2.5.1.141). Catalysed by heme o synthase: OP10G_2179.
GTP => 7,8-Dihydroneopterin 3'-triphosphate. GTP + H2O <=> 7,8-Dihydroneopterin 3'-triphosphate + Formate (R00424, EC 3.5.4.16). Catalysed by GTP cyclohydrolase IB: OP10G_1589.
7,8-Dihydroneopterin 3'-triphosphate => 6-Pyruvoyltetrahydropterin. 7,8-Dihydroneopterin 3'-triphosphate <=> 6-Pyruvoyltetrahydropterin + Triphosphate (R04286, EC 4.2.3.12). Catalysed by 6-pyruvoyltetrahydropterin/6-carboxytetrahydropterin synthase: OP10G_1701, OP10G_4271.
Menaquinone => Menaquinol. Menaquinone + H+ + NADH <=> Menaquinol + NAD+ (R02964, EC 1.6.5.2). Catalysed by NAD(P)H dehydrogenase (quinone): OP10G_3171; NAD(P)H dehydrogenase (quinone): OP10G_1092.
NAD+ => NADP+. ATP + NAD+ <=> ADP + NADP+ (R00104, EC 2.7.1.23). Catalysed by NAD+ kinase: OP10G_4380.
Tetrahydrofolate <=> THF-L-glutamate. ATP + Tetrahydrofolate + L-Glutamate <=> ADP + Orthophosphate + THF-L-glutamate (R00942, EC 6.3.2.17). Catalysed by dihydrofolate synthase / folylpolyglutamate synthase: OP10G_4020.
UDP-glucuronate <=> UDP-D-galacturonate (R01385, EC 5.1.3.6). Catalysed by UDP-glucuronate 4-epimerase: OP10G_1459.
Enzyme N6-(dihydrolipoyl)lysine <=> Enzyme N6-(lipoyl)lysine. Enzyme N6-(dihydrolipoyl)lysine + NAD+ <=> Enzyme N6-(lipoyl)lysine + NADH + H+ (R07618, EC 1.8.1.4). Catalysed by dihydrolipoyl dehydrogenase: OP10G_0848.
L-Methionine => S-Adenosyl-L-methionine. Orthophosphate + Diphosphate + S-Adenosyl-L-methionine <=> ATP + L-Methionine + H2O (R00177, EC 2.5.1.6). Catalysed by S-adenosylmethionine synthetase: OP10G_1188.
Nicotinate => Nicotinate D-ribonucleotide. Nicotinate D-ribonucleotide + Diphosphate + ADP + Orthophosphate <=> Nicotinate + 5-Phospho-alpha-D-ribose 1-diphosphate + ATP + H2O + H+ (R01724, EC 6.3.4.21). Catalysed by nicotinate phosphoribosyltransferase: OP10G_4618.
Cob(I)alamin => Cobamide coenzyme. ATP + Cob(I)alamin <=> Triphosphate + Cobamide coenzyme (R01492, EC 2.5.1.17). Catalysed by cob(I)alamin adenosyltransferase: OP10G_4136.
3-(4-Hydroxyphenyl)pyruvate => Homogentisate. 3-(4-Hydroxyphenyl)pyruvate + Oxygen <=> Homogentisate + CO2 (R02521, EC 1.13.11.27). Catalysed by 4-hydroxyphenylpyruvate dioxygenase: OP10G_4731.
L-Cysteine => [Enzyme]-S-sulfanylcysteine. [Enzyme]-cysteine + L-Cysteine <=> [Enzyme]-S-sulfanylcysteine + L-Alanine (R07460, EC 2.8.1.7). Catalysed by cysteine desulfurase: OP10G_0746, OP10G_4074.
THF-polyglutamate <=> THF-polyglutamate. ATP + THF-polyglutamate(n) + L-Glutamate <=> ADP + Orthophosphate + THF-polyglutamate(n+1) (R04241, EC 6.3.2.17). Catalysed by dihydrofolate synthase / folylpolyglutamate synthase: OP10G_4020.

[Other genes on the map]
OP10G_1751: 2-amino-4-hydroxy-6-hydroxymethyldihydropteridine pyrophosphokinase [K00950; EC 2.7.6.3]

[Modules complete in this genome]
Adenine ribonucleotide biosynthesis, IMP => ADP,ATP (M00049)
Pyrimidine ribonucleotide biosynthesis, UMP => UDP/UTP,CDP/CTP (M00052)
NAD biosynthesis, aspartate => quinolinate => NAD (M00115)
Coenzyme A biosynthesis, pantothenate => CoA (M00120)
Siroheme biosynthesis, glutamyl-tRNA => siroheme (M00846)
Pyridoxal phosphate biosynthesis, R5P + glyceraldehyde-3P + glutamine => pyridoxal-P (M00916)
